Pathway: Lipoic acid metabolism - Brucella abortus bv. 2 86/8/59
KEGG pathway babo00785
Organism: Brucella abortus bv. 2 86/8/59 (Prokaryotes > Bacteria > Alphaproteobacteria > Brucella)
Projected from a reference pathway through KEGG orthologs, so not all of it need apply to this organism.
Class: Metabolism > Metabolism of cofactors and vitamins

[Pyruvate oxidation, pyruvate => acetyl-CoA (module M00307, complete in this genome)]
1) Pyruvate + Thiamin diphosphate => 2-(alpha-Hydroxyethyl)thiamine diphosphate. Pyruvate + Thiamin diphosphate <=> 2-(alpha-Hydroxyethyl)thiamine diphosphate + CO2 (R00014, EC 1.2.4.1). Catalysed by pyruvate dehydrogenase E1 component subunit alpha: pdhA (DK55_1136); pyruvate dehydrogenase E1 component subunit beta: DK55_1135.
2) 2-(alpha-Hydroxyethyl)thiamine diphosphate + Enzyme N6-(lipoyl)lysine <=> [Dihydrolipoyllysine-residue acetyltransferase] S-acetyldihydrolipoyllysine + Thiamin diphosphate (R03270, EC 1.2.4.1). Catalysed by pyruvate dehydrogenase E1 component subunit alpha: pdhA; pyruvate dehydrogenase E1 component subunit beta: DK55_1135.
3) [Dihydrolipoyllysine-residue acetyltransferase] S-acetyldihydrolipoyllysine => Acetyl-CoA + Enzyme N6-(dihydrolipoyl)lysine. Acetyl-CoA + Enzyme N6-(dihydrolipoyl)lysine <=> CoA + [Dihydrolipoyllysine-residue acetyltransferase] S-acetyldihydrolipoyllysine (R02569, EC 2.3.1.12). Catalysed by pyruvate dehydrogenase E2 component (dihydrolipoyllysine-residue acetyltransferase): DK55_1134, DK55_3142.
  Alternative to steps 1-3: Pyruvate => Acetyl-CoA. Pyruvate + CoA + NAD+ <=> Acetyl-CoA + CO2 + NADH + H+ (R00209, EC 1.2.1.104). Catalysed by pyruvate dehydrogenase E1 component subunit alpha: pdhA; pyruvate dehydrogenase E1 component subunit beta: DK55_1135; dihydrolipoyl dehydrogenase: lpdA (DK55_1133), lpdA (DK55_1861), lpdA (DK55_2678); pyruvate dehydrogenase E2 component (dihydrolipoyllysine-residue acetyltransferase): DK55_1134, DK55_3142.
4) Enzyme N6-(dihydrolipoyl)lysine <=> Enzyme N6-(lipoyl)lysine. Enzyme N6-(dihydrolipoyl)lysine + NAD+ <=> Enzyme N6-(lipoyl)lysine + NADH + H+ (R07618, EC 1.8.1.4). Catalysed by dihydrolipoyl dehydrogenase: lpdA.

[Lipoic acid biosynthesis, plants and bacteria, octanoyl-ACP => dihydrolipoyl-E2/H (module M00881, complete in this genome)]
1) Octanoyl-[acp] => [Lipoyl-carrier protein E2]-N6-octanoyl-L-lysine. Octanoyl-[acp] + Lipoyl-carrier protein E2 <=> [Lipoyl-carrier protein E2]-N6-octanoyl-L-lysine + Acyl-carrier protein (R12427, EC 2.3.1.181). Catalysed by lipoyl(octanoyl) transferase: lipB (DK55_2618).
2) [Lipoyl-carrier protein E2]-N6-octanoyl-L-lysine => Enzyme N6-(dihydrolipoyl)lysine. [Lipoyl-carrier protein E2]-N6-octanoyl-L-lysine + [Fe-S] cluster scaffold protein carrying a [4Fe-4S]2+ cluster + 2 S-Adenosyl-L-methionine + 2 Reduced [2Fe-2S] ferredoxin + 8 H+ <=> Enzyme N6-(dihydrolipoyl)lysine + [Fe-S] cluster scaffold protein + 2 Hydrogen sulfide + 4 Fe2+ + 2 L-Methionine + 2 5'-Deoxyadenosine + 2 Oxidized [2Fe-2S] ferredoxin (R12423, EC 2.8.1.8). Catalysed by lipoyl synthase: lipA (DK55_1132).
3) From the substrate of step 1: Octanoyl-[acp] => [Glycine cleavage system H]-N6-octanoyl-L-lysine. Octanoyl-[acp] + Glycine cleavage system H <=> [Glycine cleavage system H]-N6-octanoyl-L-lysine + Acyl-carrier protein (R12428, EC 2.3.1.181). Catalysed by lipoyl(octanoyl) transferase: lipB.
4) [Glycine cleavage system H]-N6-octanoyl-L-lysine => Dihydrolipoylprotein. [Glycine cleavage system H]-N6-octanoyl-L-lysine + [Fe-S] cluster scaffold protein carrying a [4Fe-4S]2+ cluster + 2 S-Adenosyl-L-methionine + 2 Reduced [2Fe-2S] ferredoxin + 8 H+ <=> Dihydrolipoylprotein + [Fe-S] cluster scaffold protein + 2 Hydrogen sulfide + 4 Fe2+ + 2 L-Methionine + 2 5'-Deoxyadenosine + 2 Oxidized [2Fe-2S] ferredoxin (R12424, EC 2.8.1.8). Catalysed by lipoyl synthase: lipA.

[Glycine cleavage system (module M00621, complete in this genome)]
1) Glycine + Lipoylprotein <=> [Protein]-S8-aminomethyldihydrolipoyllysine + CO2 (R03425, EC 1.4.4.2). Catalysed by glycine cleavage system P protein (glycine dehydrogenase): gcvP (DK55_2495).
2) [Protein]-S8-aminomethyldihydrolipoyllysine + Tetrahydrofolate <=> Dihydrolipoylprotein + 5,10-Methylenetetrahydrofolate + Ammonia (R04125, EC 2.1.2.10). Catalysed by glycine cleavage system T protein (aminomethyltransferase): gcvT (DK55_2493).
3) Dihydrolipoylprotein <=> Lipoylprotein. Dihydrolipoylprotein + NAD+ <=> Lipoylprotein + NADH + H+ (R03815, EC 1.8.1.4). Catalysed by dihydrolipoyl dehydrogenase: lpdA.
4) From the substrate of step 2: Glycine + Tetrahydrofolate => Ammonia + 5,10-Methylenetetrahydrofolate. Glycine + Tetrahydrofolate + NAD+ <=> 5,10-Methylenetetrahydrofolate + Ammonia + CO2 + NADH + H+ (R01221, EC 1.4.1.27). Catalysed by glycine cleavage system P protein (glycine dehydrogenase): gcvP; dihydrolipoyl dehydrogenase: lpdA; glycine cleavage system T protein (aminomethyltransferase): gcvT; glycine cleavage system H protein: gcvH (DK55_2494).

[Further reactions]
  Links Enzyme N6-(dihydrolipoyl)lysine + 2-Methylpropanoyl-CoA and [Dihydrolipoyllysine-residue (2-methylpropanoyl)transferase] S-(2-methylpropanoyl)dihydrolipoyllysine. 2-Methylpropanoyl-CoA + Enzyme N6-(dihydrolipoyl)lysine <=> CoA + [Dihydrolipoyllysine-residue (2-methylpropanoyl)transferase] S-(2-methylpropanoyl)dihydrolipoyllysine (R02662, EC 2.3.1.168). Catalysed by 2-oxoisovalerate dehydrogenase E2 component (dihydrolipoyl transacylase): bkdB (DK55_2680).
  Links Enzyme N6-(dihydrolipoyl)lysine + (S)-2-Methylbutanoyl-CoA and [Dihydrolipoyllysine-residue (2-methylpropanoyl)transferase] S-(2-methylbutanoyl)dihydrolipoyllysine. (S)-2-Methylbutanoyl-CoA + Enzyme N6-(dihydrolipoyl)lysine <=> CoA + [Dihydrolipoyllysine-residue (2-methylpropanoyl)transferase] S-(2-methylbutanoyl)dihydrolipoyllysine (R03174, EC 2.3.1.168). Catalysed by 2-oxoisovalerate dehydrogenase E2 component (dihydrolipoyl transacylase): bkdB.
  Links Enzyme N6-(dihydrolipoyl)lysine + 3-Methylbutanoyl-CoA and [Dihydrolipoyllysine-residue (2-methylpropanoyl)transferase] S-(3-methylbutanoyl)dihydrolipoyllysine. 3-Methylbutanoyl-CoA + Enzyme N6-(dihydrolipoyl)lysine <=> CoA + [Dihydrolipoyllysine-residue (2-methylpropanoyl)transferase] S-(3-methylbutanoyl)dihydrolipoyllysine (R04097, EC 2.3.1.168). Catalysed by 2-oxoisovalerate dehydrogenase E2 component (dihydrolipoyl transacylase): bkdB.
  2-Oxoglutarate + Thiamin diphosphate => 3-Carboxy-1-hydroxypropyl-ThPP. 2-Oxoglutarate + Thiamin diphosphate <=> 3-Carboxy-1-hydroxypropyl-ThPP + CO2 (R00621, EC 1.2.4.2). Catalysed by 2-oxoglutarate dehydrogenase E1 component: sucA (DK55_1866).
  3-Carboxy-1-hydroxypropyl-ThPP + Enzyme N6-(lipoyl)lysine <=> [Dihydrolipoyllysine-residue succinyltransferase] S-succinyldihydrolipoyllysine + Thiamin diphosphate (R03316, EC 1.2.4.2). Catalysed by 2-oxoglutarate dehydrogenase E1 component: sucA.
  Links Thiamin diphosphate + 3-Methyl-2-oxobutanoic acid and 2-Methyl-1-hydroxypropyl-ThPP. 3-Methyl-2-oxobutanoic acid + Thiamin diphosphate <=> 2-Methyl-1-hydroxypropyl-ThPP + CO2 (R07599, EC 1.2.4.4). Catalysed by 2-oxoisovalerate dehydrogenase E1 component subunit alpha: bkdA1 (DK55_2682); 2-oxoisovalerate dehydrogenase E1 component subunit beta: bkdA2 (DK55_2681); 2-oxoisovalerate dehydrogenase E1 component: DK55_2985, DK55_3141.
  Links 2-Methyl-1-hydroxypropyl-ThPP + Enzyme N6-(lipoyl)lysine and Thiamin diphosphate + [Dihydrolipoyllysine-residue (2-methylpropanoyl)transferase] S-(2-methylpropanoyl)dihydrolipoyllysine. 2-Methyl-1-hydroxypropyl-ThPP + Enzyme N6-(lipoyl)lysine <=> [Dihydrolipoyllysine-residue (2-methylpropanoyl)transferase] S-(2-methylpropanoyl)dihydrolipoyllysine + Thiamin diphosphate (R07600, EC 1.2.4.4). Catalysed by 2-oxoisovalerate dehydrogenase E1 component subunit alpha: bkdA1; 2-oxoisovalerate dehydrogenase E1 component subunit beta: bkdA2; 2-oxoisovalerate dehydrogenase E1 component: DK55_2985, DK55_3141.
  Links Thiamin diphosphate + 4-Methyl-2-oxopentanoate and 3-Methyl-1-hydroxybutyl-ThPP. 4-Methyl-2-oxopentanoate + Thiamin diphosphate <=> 3-Methyl-1-hydroxybutyl-ThPP + CO2 (R07601, EC 1.2.4.4). Catalysed by 2-oxoisovalerate dehydrogenase E1 component subunit alpha: bkdA1; 2-oxoisovalerate dehydrogenase E1 component subunit beta: bkdA2; 2-oxoisovalerate dehydrogenase E1 component: DK55_2985, DK55_3141.
  Links 3-Methyl-1-hydroxybutyl-ThPP + Enzyme N6-(lipoyl)lysine and Thiamin diphosphate + [Dihydrolipoyllysine-residue (2-methylpropanoyl)transferase] S-(3-methylbutanoyl)dihydrolipoyllysine. 3-Methyl-1-hydroxybutyl-ThPP + Enzyme N6-(lipoyl)lysine <=> [Dihydrolipoyllysine-residue (2-methylpropanoyl)transferase] S-(3-methylbutanoyl)dihydrolipoyllysine + Thiamin diphosphate (R07602, EC 1.2.4.4). Catalysed by 2-oxoisovalerate dehydrogenase E1 component subunit alpha: bkdA1; 2-oxoisovalerate dehydrogenase E1 component subunit beta: bkdA2; 2-oxoisovalerate dehydrogenase E1 component: DK55_2985, DK55_3141.
  Links Thiamin diphosphate + (S)-3-Methyl-2-oxopentanoic acid and 2-Methyl-1-hydroxybutyl-ThPP. (S)-3-Methyl-2-oxopentanoic acid + Thiamin diphosphate <=> 2-Methyl-1-hydroxybutyl-ThPP + CO2 (R07603, EC 1.2.4.4). Catalysed by 2-oxoisovalerate dehydrogenase E1 component subunit alpha: bkdA1; 2-oxoisovalerate dehydrogenase E1 component subunit beta: bkdA2; 2-oxoisovalerate dehydrogenase E1 component: DK55_2985, DK55_3141.
  Links 2-Methyl-1-hydroxybutyl-ThPP + Enzyme N6-(lipoyl)lysine and Thiamin diphosphate + [Dihydrolipoyllysine-residue (2-methylpropanoyl)transferase] S-(2-methylbutanoyl)dihydrolipoyllysine. 2-Methyl-1-hydroxybutyl-ThPP + Enzyme N6-(lipoyl)lysine <=> [Dihydrolipoyllysine-residue (2-methylpropanoyl)transferase] S-(2-methylbutanoyl)dihydrolipoyllysine + Thiamin diphosphate (R07604, EC 1.2.4.4). Catalysed by 2-oxoisovalerate dehydrogenase E1 component subunit alpha: bkdA1; 2-oxoisovalerate dehydrogenase E1 component subunit beta: bkdA2; 2-oxoisovalerate dehydrogenase E1 component: DK55_2985, DK55_3141.
  [Dihydrolipoyllysine-residue succinyltransferase] S-glutaryldihydrolipoyllysine => Enzyme N6-(dihydrolipoyl)lysine + Glutaryl-CoA. Glutaryl-CoA + Enzyme N6-(dihydrolipoyl)lysine <=> CoA + [Dihydrolipoyllysine-residue succinyltransferase] S-glutaryldihydrolipoyllysine (R02571, EC 2.3.1.61). Catalysed by 2-oxoglutarate dehydrogenase E2 component (dihydrolipoamide succinyltransferase): sucB (DK55_1865).
  [Dihydrolipoyllysine-residue succinyltransferase] S-succinyldihydrolipoyllysine => Succinyl-CoA + Enzyme N6-(dihydrolipoyl)lysine. Succinyl-CoA + Enzyme N6-(dihydrolipoyl)lysine <=> CoA + [Dihydrolipoyllysine-residue succinyltransferase] S-succinyldihydrolipoyllysine (R02570, EC 2.3.1.61). Catalysed by 2-oxoglutarate dehydrogenase E2 component (dihydrolipoamide succinyltransferase): sucB.

[Modules complete in this genome]
  Glycine cleavage system (M00621)
  Pyruvate oxidation, pyruvate => acetyl-CoA (M00307)
  Lipoic acid biosynthesis, plants and bacteria, octanoyl-ACP => dihydrolipoyl-E2/H (M00881)
